One subsystem of Gut microbiome atlas model msp_0214, a genome-scale metabolic model of Alistipes sp. CAG:268 (metagenomic species pangenome msp_0214): 8 reactions.
The model file names no subsystems; reactions are grouped by the subsystem or pathway that their identifiers have in BiGG, VMH, KEGG or MetaCyc, so a group may be only a fragment of its pathway.

- ATP + Ala-Ala + UDP-N-acetylmuramoyl-L-alanyl-D-glutamyl-L-lysine → ADP + Phosphate + H+ + UDP-N-acetylmuramoyl-L-alanyl-D-glutamyl-L-lysyl-D-alanyl-D-alanine in the cytosol. UDP-N-acetylmuramoyl-L-alanyl-D-glutamyl-L-lysine:alanyl-D-alanine (EC 6.3.2.10), no gene assigned.
- ATP + Ala-Ala + UDP-N-acetylmuramoyl-L-alanyl-gamma-D-glutamyl-L-lysine → ADP + Phosphate + H+ + UDPMurAc(oyl-L-Ala-D-gamma-Glu-L-Lys-D-Ala-D-Ala) in the cytosol. UDP-N-acetylmuramoyl-L-alanyl-D-glutamyl-L-lysine:alanyl-D-alanine (EC 6.3.2.10), no gene assigned.
- Undecaprenylphosphate + UDPMurAc(oyl-L-Ala-D-gamma-Glu-L-Lys-D-Ala-D-Ala) ⇌ UMP + MurAc(oyl-L-Ala-D-gamma-Glu-L-Lys-D-Ala-D-Ala)-diphospho- undecaprenol in the cytosol. UDPMurAc(oyl-L-Ala-D-gamma-Glu-L-Lys-D-Ala-D-Ala):undecaprenyl- (EC 2.7.8.13), no gene assigned.
- Undecaprenylphosphate + UDP-N-acetylmuramoyl-L-alanyl-D-glutamyl-6-carboxy-L-lysyl-D-alanyl- D-alanine ⇌ UMP + Undecaprenyl-diphospho-N-acetylmuramoyl-L-alanyl-D-glutamyl-meso-2-6-diaminopimeloyl-D-alanyl-D-alanine in the cytosol. UDPMurAc(oyl-L-Ala-D-gamma-Glu-L-Lys-D-Ala-D-Ala):undecaprenyl- (EC 2.7.8.13), no gene assigned.
- UDP-N-acetylglucosamine + Undecaprenyl-diphospho-N-acetylmuramoyl-L-alanyl-D-glutamyl-meso-2-6-diaminopimeloyl-D-alanyl-D-alanine ⇌ UDP + Undecaprenyl-diphospho-N-acetylmuramoyl--N-acetylglucosamine-L-ala-D-glu-meso-2-6-diaminopimeloyl-D-ala-D-ala in the cytosol. UDP-N-acetylglucosamine-N-acetylmuramyl-(pentapeptide)pyrophosphoryl-undecaprenol N-acetylglucosamine transferase (EC 2.4.1.227), no gene assigned.
- UDP-N-acetylglucosamine + MurAc(oyl-L-Ala-D-gamma-Glu-L-Lys-D-Ala-D-Ala)-diphospho- undecaprenol ⇌ UDP + Undecaprenyl-diphospho-N-acetylmuramoyl-(N-acetylglucosamine)-L-alanyl-gamma-D-glutamyl-L-lysyl-D-alanyl-D-alanine in the cytosol. UDP-N-acetylglucosamine-N-acetylmuramyl-(pentapeptide)pyrophosphoryl-undecaprenol N-acetylglucosamine transferase (EC 2.4.1.227), no gene assigned.
- ATP + NH3 + Undecaprenyl-diphospho-N-acetylmuramoyl-(N-acetylglucosamine)-L-alanyl-gamma-D-glutamyl-L-lysyl-D-alanyl-D-alanine → ADP + Phosphate + H+ + Undecaprenyl-diphospho-N-acetylmuramoyl-(N-acetylglucosamine)-L-alanyl-D-isoglutaminyl-L-lysyl-D-alanyl-D-alanine in the cytosol. Undecaprenyl-diphospho-N-acetylmuramoyl-(N-acetylglucosamine)- (EC 6.3.1.2), no gene assigned.
- H2O + Bactoprenyl diphosphate → Phosphate + H+ + Undecaprenylphosphate in the cytosol. Undecaprenyl-diphosphate phosphohydrolase (EC 3.6.1.27), no gene assigned.

Subsystem: Peptidoglycan biosynthesis